Cardiolipin Biosynthesis CL(15:0/i-21:0/i-24:0/a-25:0) (SMP0279990)

Organism: Mus musculus
Category: Metabolite Pathway / Metabolic

Description
Cardiolipin (CL) is an important component of the inner mitochondrial membrane where it constitutes about 20% of the total lipid composition. It is essential for the optimal function of numerous enzymes that are involved in mitochondrial energy metabolism (Wikipedia). Cardiolipin biosynthesis occurs mainly in the mitochondria, but there also exists an alternative synthesis route for CDP-diacylglycerol that takes place in the endoplasmic reticulum. This second route may supplement this pathway. All membrane-localized enzymes are coloured dark green in the image. First, dihydroxyacetone phosphate (or glycerone phosphate) from glycolysis is used by the cytosolic enzyme glycerol-3-phosphate dehydrogenase [NAD(+)] to synthesize sn-glycerol 3-phosphate. Second, the mitochondrial outer membrane enzyme glycerol-3-phosphate acyltransferase esterifies an acyl-group to the sn-1 position of sn-glycerol 3-phosphate to form 1-acyl-sn-glycerol 3-phosphate (lysophosphatidic acid or LPA). Third, the enzyme 1-acyl-sn-glycerol-3-phosphate acyltransferase converts LPA into phosphatidic acid (PA or 1,2-diacyl-sn-glycerol 3-phosphate) by esterifying an acyl-group to the sn-2 position of the glycerol backbone. PA is then transferred to the inner mitochondrial membrane to continue cardiolipin synthesis. Fourth, magnesium-dependent phosphatidate cytidylyltransferase catalyzes the conversion of PA into CDP-diacylglycerol. Fifth, CDP-diacylglycerol--glycerol-3-phosphate 3-phosphatidyltransferase synthesizes phosphatidylglycerophosphate (PGP). Sixth, phosphatidylglycerophosphatase and protein-tyrosine phosphatase dephosphorylates PGP to form phosphatidylglycerol (PG). Last, cardiolipin synthase catalyzes the synthesis of cardiolipin by transferring a phosphatidyl group from a second CDP-diacylglycerol to PG. It requires a divalent metal cation cofactor.

Reactions among these elements
1. Dihydroxyacetone phosphate + NADH => Glycerol 3-phosphate + NAD; catalyst: Glycerol-3-phosphate dehydrogenase [NAD(+)], cytoplasmic (Gpd1)
2. Pentadecanoyl-CoA + Glycerol 3-phosphate => Coenzyme A + LysoPA(15:0/0:0); catalyst: Glycerol-3-phosphate acyltransferase (Gpam), glycerol-3-phosphate acyltransferase

Proteins
Glycerol-3-phosphate dehydrogenase [NAD(+)], cytoplasmic (Gpd1, P13707); Glycerol-3-phosphate dehydrogenase [NAD(+)], cytoplasmic (Gpd1, Q5DTS5); 1-Acyl-sn-glycerol-3-phosphate acyltransferase epsilon (Agpat5, Q9D1E8); 1-acyl-sn-glycerol-3-phosphate acyltransferase epsilon (Agpat5, Q8CGN6); Phosphatidate cytidylyltransferase 2 (Cds2, Q99L43); Phosphatidate cytidylyltransferase 2 (Cds2, Q6NSU1); CDP-diacylglycerol--glycerol-3-phosphate 3-phosphatidyltransferase, mitochondrial (Pgs1, Q8BHF7); CDP-diacylglycerol--glycerol-3-phosphate 3-phosphatidyltransferase, mitochondrial (Pgs1, Q8R4R7); Phosphatidylglycerophosphatase and protein-tyrosine phosphatase 1 (Ptpmt1, Q66GT5); Phosphatidylglycerophosphatase and protein-tyrosine phosphatase 1 (Ptpmt1, Q9D622); Glycerol-3-phosphate acyltransferase; Cardiolipin synthase

Genes in the diagram
Gpam, Crls1

Metabolites
CDP-DG(i-24:0/a-25:0); Coenzyme A; Cytidine monophosphate; Cytidine triphosphate; Dihydroxyacetone phosphate; Glycerol 3-phosphate; Hydrogen Ion; Isoheneicosanoyl-CoA; LysoPA(15:0/0:0); NAD; NADH; Pentadecanoyl-CoA; PG(16:0/16:0); Phosphate; Pyrophosphate; Water

References
PMID 3027100, PMID 3755721, PMID 3015943, PMID 1721057, PMID 16682971, PMID 16141072